Pathway: Thiamine metabolism - Microbacterium sp. HA-8
KEGG pathway mici00730
Organism: Microbacterium sp. HA-8 (Prokaryotes > Bacteria > Actinomycetota > Microbacterium)
Genes are placed on KEGG's reference pathway by orthology. The organism may not use every step.
Class: Metabolism > Metabolism of cofactors and vitamins

Thiamine biosynthesis, prokaryotes, AIR (+ DXP/glycine) => TMP/TPP (module M00895, partly present):
Step 1: Sulfur-carrier protein => Adenylyl-[sulfur-carrier protein]. Reaction R07459. No gene is listed for this step.
Step 2: Adenylyl-[sulfur-carrier protein] => Thiocarboxy-[sulfur-carrier protein]. Reaction R07461. No gene is listed for this step.
Step 3: New starting compound: Glycine => Iminoglycine. Glycine + Oxygen <=> Iminoglycine + Hydrogen peroxide (R07463, EC 1.4.3.19). Catalysed by glycine oxidase: thiO (AB2L57_09150).
Step 4: 1-Deoxy-D-xylulose 5-phosphate + Iminoglycine + Thiocarboxy-[sulfur-carrier protein] => 2-[(2R,5Z)-2-Carboxy-4-methylthiazol-5(2H)-ylidene]ethyl phosphate. 1-Deoxy-D-xylulose 5-phosphate + Iminoglycine + Thiocarboxy-[sulfur-carrier protein] <=> 2-[(2R,5Z)-2-Carboxy-4-methylthiazol-5(2H)-ylidene]ethyl phosphate + Sulfur-carrier protein + 2 H2O (R10247, EC 2.8.1.10). Catalysed by thiazole synthase: AB2L57_09160.
Step 5: 2-[(2R,5Z)-2-Carboxy-4-methylthiazol-5(2H)-ylidene]ethyl phosphate => 2-(2-Carboxy-4-methylthiazol-5-yl)ethyl phosphate. Reaction R09977. No gene is listed for this step.
Step 6: New starting compound: Aminoimidazole ribotide => 4-Amino-2-methyl-5-(phosphooxymethyl)pyrimidine. Aminoimidazole ribotide + S-Adenosyl-L-methionine <=> 4-Amino-2-methyl-5-(phosphooxymethyl)pyrimidine + 5'-Deoxyadenosine + L-Methionine + Formate + CO (R03472, EC 4.1.99.17). Catalysed by phosphomethylpyrimidine synthase: thiC (AB2L57_09140).
Step 7: 4-Amino-2-methyl-5-(phosphooxymethyl)pyrimidine => 4-Amino-5-hydroxymethyl-2-methylpyrimidine diphosphate. ATP + 4-Amino-2-methyl-5-(phosphooxymethyl)pyrimidine <=> ADP + 4-Amino-5-hydroxymethyl-2-methylpyrimidine diphosphate (R04509, EC 2.7.4.7). Catalysed by hydroxymethylpyrimidine/phosphomethylpyrimidine kinase: thiD (AB2L57_09170).
Step 8: 4-Amino-5-hydroxymethyl-2-methylpyrimidine diphosphate + 2-(2-Carboxy-4-methylthiazol-5-yl)ethyl phosphate => Thiamin monophosphate. 4-Amino-5-hydroxymethyl-2-methylpyrimidine diphosphate + 2-(2-Carboxy-4-methylthiazol-5-yl)ethyl phosphate <=> Thiamin monophosphate + Diphosphate + CO2 (R10712, EC 2.5.1.3). Catalysed by thiamine-phosphate pyrophosphorylase: thiE (AB2L57_09145).
Step 9: Thiamin monophosphate => Thiamin diphosphate. ATP + Thiamin monophosphate <=> ADP + Thiamin diphosphate (R00617, EC 2.7.4.16). Catalysed by thiamine-monophosphate kinase: thiL (AB2L57_09950).

Thiamine salvage pathway, HMP/HET => TMP (module M00899, partly present):
Step 1: 5-(2-Hydroxyethyl)-4-methylthiazole => 4-Methyl-5-(2-phosphooxyethyl)thiazole. Reaction R04448. No gene is listed for this step.
Step 2: New starting compound: 4-Amino-5-hydroxymethyl-2-methylpyrimidine => 4-Amino-2-methyl-5-(phosphooxymethyl)pyrimidine. ATP + 4-Amino-5-hydroxymethyl-2-methylpyrimidine <=> ADP + 4-Amino-2-methyl-5-(phosphooxymethyl)pyrimidine (R03471, EC 2.7.1.49). Catalysed by hydroxymethylpyrimidine/phosphomethylpyrimidine kinase: thiD.
Step 3: 4-Amino-2-methyl-5-(phosphooxymethyl)pyrimidine => 4-Amino-5-hydroxymethyl-2-methylpyrimidine diphosphate. Reaction R04509 (thiD), as in step 7 of module M00895.
Step 4: 4-Amino-5-hydroxymethyl-2-methylpyrimidine diphosphate + 4-Methyl-5-(2-phosphooxyethyl)thiazole => Thiamin monophosphate. 4-Amino-5-hydroxymethyl-2-methylpyrimidine diphosphate + 4-Methyl-5-(2-phosphooxyethyl)thiazole <=> Diphosphate + Thiamin monophosphate (R03223, EC 2.5.1.3). Catalysed by thiamine-phosphate pyrophosphorylase: thiE.

Further reactions:
* Thiamin monophosphate => Thiamine. Thiamin monophosphate + H2O <=> Thiamine + Orthophosphate (R02135, EC 3.1.3.100). Catalysed by ribosome biogenesis GTPase / thiamine phosphate phosphatase: rsgA (AB2L57_13135).
* Thiamin diphosphate => Thiamin monophosphate. Thiamin diphosphate + H2O <=> Thiamin monophosphate + Orthophosphate (R00615, EC 3.6.1.-). Catalysed by ribosome biogenesis GTPase / thiamine phosphate phosphatase: rsgA.
* Thiamin diphosphate => Thiamin triphosphate. Thiamin diphosphate + ADP <=> Thiamin triphosphate + AMP (R11319, EC 2.7.4.3). Catalysed by adenylate kinase: AB2L57_02930.
* Thiamine => 4-Amino-5-hydroxymethyl-2-methylpyrimidine + 5-(2-Hydroxyethyl)-4-methylthiazole. Thiamine + H2O <=> 4-Amino-5-hydroxymethyl-2-methylpyrimidine + 5-(2-Hydroxyethyl)-4-methylthiazole + H+ (R02133, EC 3.5.99.2). Catalysed by thiaminase (transcriptional activator TenA): AB2L57_09175.
* 4-Amino-5-aminomethyl-2-methylpyrimidine => 4-Amino-5-hydroxymethyl-2-methylpyrimidine. 4-Amino-5-aminomethyl-2-methylpyrimidine + H2O <=> 4-Amino-5-hydroxymethyl-2-methylpyrimidine + Ammonia (R09993, EC 3.5.99.2). Catalysed by thiaminase (transcriptional activator TenA): AB2L57_09175.
* D-Glyceraldehyde 3-phosphate + Pyruvate => 1-Deoxy-D-xylulose 5-phosphate. Pyruvate + D-Glyceraldehyde 3-phosphate <=> 1-Deoxy-D-xylulose 5-phosphate + CO2 (R05636, EC 2.2.1.7). Catalysed by 1-deoxy-D-xylulose-5-phosphate synthase: dxs (AB2L57_12025).
* [Enzyme]-cysteine + L-Cysteine => [Enzyme]-S-sulfanylcysteine. [Enzyme]-cysteine + L-Cysteine <=> [Enzyme]-S-sulfanylcysteine + L-Alanine (R07460, EC 2.8.1.7). Catalysed by cysteine desulfurase: AB2L57_07075, AB2L57_10250.
